GCA_000742135.1 (dienerlab/2026_strain_course): Escherichia coli serotype O:85/Salmonella enterica serotype O:17 O antigen biosynthesis
Organism: an organism or community that the file does not name
4 reactions and 2 genes.

1. UDP-N-acetyl-D-glucosamine 2-epimerase, EC 5.1.3.14
   H2O + UDP-N-acetylglucosamine → UDP + N-Acetyl-D-mannosamine  (cytosol)
   Genes: KN046818_1_4771

2. UDP-N-acetyl-D-glucosamine 2-epimerase, EC 5.1.3.14
   UDP-N-acetylglucosamine ⇌ UDP-N-acetyl-D-mannosamine  (cytosol)
   Genes: KN046818_1_4771

3. N-acetyl-D-mannosamine N-acetylmannosaminohydrolase, EC 5.1.3.14
   H2O + UDP-N-acetyl-D-mannosamine → UDP + N-Acetyl-D-mannosamine  (cytosol)
   Genes: KN046818_1_4771

4. UDP-N-acetyl-D-glucosamine:undecaprenyl-phosphate N-acetyl-D-glucosamine phosphotransferase, EC 2.7.8.33
   UDP-N-acetylglucosamine + Undecaprenylphosphate ⇌ UMP + Undecaprenyl diphospho N-acetyl-glucosamine  (cytosol)
   Genes: KN046818_1_4769